AGORA2 Salmonella enterica subsp enterica serovar Typhimurium str STm11: Urea cycle
Organism: Salmonella enterica subsp enterica serovar Typhimurium str STm11
8 reactions and 20 genes.

1. N-acetylglutamate synthase, EC 2.3.1.1
   Acetyl-CoA + L-glutamate -> N-acetyl-L-glutamate(2-) + CoA + H+  (cytosol)
   Genes: 1218151.3.3128_1.peg

2. Acetylornithine deacetylase, reversible, EC 3.5.1.14, 3.5.1.16
   N(2)-acetyl-L-ornithine + H2O <-> Acetate + Ornithine  (cytosol)
   Genes: 1218151.3.1362_10.peg or 1218151.3.2913.peg or 1218151.3.3542_8.peg

3. Glycine Amidinotransferase, Cytosolic, EC 2.1.4.1
   L-arginine + Glycine <-> guanidinoacetic acid + Ornithine  (cytosol)
   Genes: B579_RS42300 or B579_RS33580 or WP_000130175.1 or B579_RS50755

4. ornithine carbamoyltransferase, EC 2.1.3.3
   Carbamoyl phosphate + Ornithine <-> L-citrulline + H+ + phosphate  (cytosol)
   Genes: 1218151.3.4584_21.peg or 1218151.3.4589_21.peg

5. Ornithine Decarboxylase, EC 4.1.1.17
   H+ + Ornithine -> CO2 + Putrescine  (cytosol)
   Genes: (WP_001292402.1 or B579_RS43230 or WP_000839738.1 or B579_RS47870) or (WP_000056576.1 or WP_000132305.1 or B579_RS48365 or B579_RS42020)

6. Spermidine Synthase, EC 2.5.1.16
   S-Adenosylmethioninamine + Putrescine -> 5-Methylthioadenosine + H+ + Spermidine  (cytosol)
   Genes: B579_RS34565

7. N-acetyl-g-glutamyl-phosphate reductase, EC 1.2.1.38
   2-acetamido-5-oxopentanoate + NADP+ + phosphate <-> N-acetyl-L-gamma-glutamyl phosphate(3-) + H+ + NADPH  (cytosol)
   Genes: 1218151.3.4227.peg

8. L-Glutamate 5-Semialdehyde Dehydratase (Spontaneous)
   L-Glutamate 5-semialdehyde -> 1-Pyrroline-5-carboxylate + H2O + H+  (cytosol)